28035.9 (emmamglass/PATHGENN): Chloroalkane and chloroalkene degradation
Organism: Staphylococcus lugdunensis
7 reactions and 8 genes.
The model file names no subsystems; reactions are grouped by the subsystem or pathway that their identifiers have in BiGG, VMH, KEGG or MetaCyc, so a group may be only a fragment of its pathway.
Gene identifiers with a prefix, such as metf:CFE53_03355, appear to be sequence matches in KEGG and can belong to other species.

1. Reduced Ferredoxin:Acetylene Oxidoreductase (Atp-Hydrolysing) (rxn06926_c), EC 1.18.6.1
   Ethyne + H2O + ATP + H+ + Reducedferredoxin <-> Ethylene + ADP + Phosphate + Oxidizedferredoxin  (cytosol)
   Genes: metf:CFE53_03355

2. Chloroacetaldehyde:NAD+ oxidoreductase (rxn03598_c), EC 1.2.1.-, 1.2.1.3
   2-Chloroethanal + H2O + NAD <-> Chloroacetic acid + NADH + 2 H+  (cytosol)
   Genes: slg:SLGD_00902 or slg:SLGD_00479 or slg:SLGD_01007

3. cis-1,3-Dichloropropene chlorohydrolase (rxn03669_c), EC 3.8.1.5
   cis-1,3-Dichloropropene + H2O <-> H+ + Cl- + cis-3-Chloro-2-propene-1-ol  (cytosol)
   Genes: dia:Dtpsy_1592

4. 1,2-Dichloroethane halidohydrolase (rxn03596_c), EC 3.8.1.5
   Dutch liquid + H2O <-> 2-Chloroethanol + H+ + Cl-  (cytosol)
   Genes: dia:Dtpsy_1592

5. trans-1,3-Dichloropropene chlorohydrolase (rxn03668_c), EC 3.8.1.5
   trans-1,3-Dichloropropene + H2O <-> trans-3-Chloro-2-propene-1-ol + H+ + Cl-  (cytosol)
   Genes: dia:Dtpsy_1592

6. cis-3-Chloro-2-propene-1-ol:NAD+ oxidoreductase (rxn14089_c), EC 1.1.1.1
   cis-3-Chloro-2-propene-1-ol + NAD <-> NADH + H+ + cis-3-Chloroallyl aldehyde  (cytosol)
   Genes: slg:SLGD_02225 or std:SPPN_10495 or reh:H16_B1699

7. rxn06890 (rxn06890_c), EC 1.2.1.3
   cis-3-Chloroallyl aldehyde + H2O -> cis-3-Chloroacrylic acid + 3 H+  (cytosol)
   Genes: slg:SLGD_00902 or slg:SLGD_00479 or slg:SLGD_01007

Genes: metf:CFE53_03355, slg:SLGD_00902, slg:SLGD_00479, slg:SLGD_01007, slg:SLGD_02225, std:SPPN_10495, reh:H16_B1699, dia:Dtpsy_1592